# Inositol phosphate metabolism - Rickettsia rickettsii Morgan
KEGG pathway rrm00562
Organism: Rickettsia rickettsii Morgan (Prokaryotes > Bacteria > Alphaproteobacteria > Rickettsia)
Projected from a reference pathway through KEGG orthologs, so not all of it need apply to this organism.
Class: Metabolism > Carbohydrate metabolism

## Reactions
- 1D-myo-Inositol 3-phosphate => myo-Inositol. 1D-myo-Inositol 3-phosphate + H2O <=> myo-Inositol + Orthophosphate (R01187, EC 3.1.3.25). Catalysed by myo-inositol-1(or 4)-monophosphatase: RRM_01795.
- Inositol 1-phosphate => myo-Inositol. Inositol 1-phosphate + H2O <=> myo-Inositol + Orthophosphate (R01185, EC 3.1.3.25). Catalysed by myo-inositol-1(or 4)-monophosphatase: RRM_01795.
- myo-Inositol 4-phosphate => myo-Inositol. myo-Inositol 4-phosphate + H2O <=> myo-Inositol + Orthophosphate (R01186, EC 3.1.3.25). Catalysed by myo-inositol-1(or 4)-monophosphatase: RRM_01795.
